bin_50_metaspades (gzampieri/coco_paper): Transport, Outer Membrane
Organism: an organism or community that the file does not name
23 reactions and 4 genes.
The model file names no subsystems; reactions are grouped by the subsystem or pathway that their identifiers have in BiGG, VMH, KEGG or MetaCyc, so a group may be only a fragment of its pathway.

1. 3-methylbutanoic acid transport via diffusion (extracellular to periplasm)
   3-Methylbutanoic acid [extracellular space] ⇌ 3-Methylbutanoic acid [periplasm]
   Genes: bin_50_metaspades__18_12

2. 4-hydroxybenzaldehyde transport via diffusion (extracellular to periplasm)
   4-Hydroxybenzaldehyde [extracellular space] ⇌ 4-Hydroxybenzaldehyde [periplasm]
   Genes: bin_50_metaspades__18_12

3. 4-Hydroxybenzoate transport (extracellular)
   4-Hydroxybenzoate [extracellular space] ⇌ 4-Hydroxybenzoate [periplasm]
   Genes: bin_50_metaspades__18_12

4. Arsenate transporter (extracellular to periplasm)
   Arsenate [extracellular space] ⇌ Arsenate [periplasm]
   Genes: bin_50_metaspades__18_12

5. Butanol transport via diffusion (extracellular to periplasm)
   Butanol [extracellular space] ⇌ Butanol [periplasm]
   Genes: bin_50_metaspades__18_12

6. Benzyl alcohol transport via diffusion (extraorganism to periplasm)
   Benzyl alcohol [periplasm] ⇌ Benzyl alcohol [extracellular space]
   Genes: bin_50_metaspades__18_12

7. Ferric-dicitrate transport via ton system (extracellular)
   Fe(III)dicitrate [extracellular space] + H+ [periplasm] → H+ [cytosol] + Fe(III)dicitrate [periplasm]
   Genes: bin_50_metaspades__21_19

8. Fe-enterobactin transport via ton system (extracellular)
   Fe-enterobactin [extracellular space] + H+ [periplasm] → H+ [cytosol] + Fe-enterobactin [periplasm]
   Genes: bin_50_metaspades__21_19

9. Guanine transport via diffusion (extracellular to periplasm)
   Guanine [extracellular space] ⇌ Guanine [periplasm]
   Genes: bin_50_metaspades__18_12

10. Bicarbonate transport via diffusion (extracellular to periplasm)
   Bicarbonate [extracellular space] ⇌ Bicarbonate [periplasm]

11. 4-hydroxyphenylacetate transport via diffusion (extracellular to periplasm)
   4-Hydroxyphenylacetate [extracellular space] ⇌ 4-Hydroxyphenylacetate [periplasm]

12. L-cysteate transport via ABC system  (extracellular to periplasm)
   L-Cysteate [extracellular space] ⇌ L-Cysteate [periplasm]
   Genes: bin_50_metaspades__18_12

13. Maltohexaose transport via diffusion (extracellular to periplasm) irreversible
   Maltohexaose [extracellular space] → Maltohexaose [periplasm]

14. MaltoseMaltotriose transport via diffusion (extracellular to periplasm) irreversible
   Maltose [extracellular space] → Maltose [periplasm]

15. Nitrogen exchange, diffusion (extra-organism to periplasm)
   Nitrogen [extracellular space] ⇌ Nitrogen [periplasm]
   Genes: bin_50_metaspades__18_12

16. Oxalate:Formate antiporter (extracellular to periplasm)
   Oxalate [extracellular space] ⇌ Oxalate [periplasm]
   Genes: bin_50_metaspades__18_12

17. Protoheme transport irreversible out via diffusion (periplasm to extracellular)
   Protoheme [periplasm] → Protoheme [extracellular space]

18. Salmochelin S4 Fe III transport via ton system extracellular
   H+ [periplasm] + Salmochelin-S4-Fe-III [extracellular space] → H+ [cytosol] + Salmochelin-S4-Fe-III [periplasm]
   Genes: bin_50_metaspades__51_6

19. Toluene  outer membrane porin transport
   Toluene [extracellular space] ⇌ Toluene [periplasm]
   Genes: bin_50_metaspades__18_12

20. Novobiocin transport via diffusion (extracellular to periplasm)
   Novobiocin [extracellular space] ⇌ Novobiocin [periplasm]
   Genes: none (spontaneous)

21. Novobiocin transport via TolC system
   H+ [periplasm] + Novobiocin [periplasm] → H+ [cytosol] + Novobiocin [extracellular space]
   Genes: bin_50_metaspades__7_81

22. Rifampin transport via diffusion (extracellular to periplasm)
   Rifampin [extracellular space] ⇌ Rifampin [periplasm]
   Genes: none (spontaneous)

23. Rifampin transport via TolC system
   H+ [periplasm] + Rifampin [periplasm] → H+ [cytosol] + Rifampin [extracellular space]
   Genes: bin_50_metaspades__7_81